Pathway: Inositol phosphate metabolism - Corynebacterium diphtheriae BH8
KEGG pathway cdb00562
Organism: Corynebacterium diphtheriae BH8 (Prokaryotes > Bacteria > Actinomycetota > Corynebacterium)
Projected from a reference pathway through KEGG orthologs, so not all of it need apply to this organism.
Class: Metabolism > Carbohydrate metabolism

Reactions
1D-myo-Inositol 3-phosphate => myo-Inositol. 1D-myo-Inositol 3-phosphate + H2O <=> myo-Inositol + Orthophosphate (R01187, EC 3.1.3.25). Catalysed by myo-inositol-1(or 4)-monophosphatase: suhB (CDBH8_1398), impA (CDBH8_1546).
Inositol 1-phosphate => myo-Inositol. Inositol 1-phosphate + H2O <=> myo-Inositol + Orthophosphate (R01185, EC 3.1.3.25). Catalysed by myo-inositol-1(or 4)-monophosphatase: suhB, impA.
Glycerone phosphate => D-Glyceraldehyde 3-phosphate. D-Glyceraldehyde 3-phosphate <=> Glycerone phosphate (R01015, EC 5.3.1.1). Catalysed by triosephosphate isomerase (TIM): tpi (CDBH8_1285).
1D-myo-Inositol 3-phosphate => 1-Phosphatidyl-1D-myo-inositol 3-phosphate. 1D-myo-Inositol 3-phosphate + CDP-diacylglycerol <=> 1-Phosphatidyl-1D-myo-inositol 3-phosphate + CMP (R13328, EC 2.7.8.-). Catalysed by phosphatidylinositol phosphate synthase: pgsA1 (CDBH8_1380).
myo-Inositol 4-phosphate => myo-Inositol. myo-Inositol 4-phosphate + H2O <=> myo-Inositol + Orthophosphate (R01186, EC 3.1.3.25). Catalysed by myo-inositol-1(or 4)-monophosphatase: suhB, impA.
D-Glucose 6-phosphate <=> 1D-myo-Inositol 3-phosphate (R07324, EC 5.5.1.4). Catalysed by myo-inositol-1-phosphate synthase: CDBH8_0119.
